SRR9205910.asm1 (Gibbons-Lab/2021_microbiome_course_data): Phenylalanine, tyrosine and tryptophan biosynthesis
Organism: an organism or community that the file does not name
3 reactions and 2 genes.
The model file names no subsystems; reactions are grouped by the subsystem or pathway that their identifiers have in BiGG, VMH, KEGG or MetaCyc, so a group may be only a fragment of its pathway.

1. ARNO
   L-Arogenate + Nicotinamide adenine dinucleotide -> CO2 + H+ + Nicotinamide adenine dinucleotide - reduced + L-Tyrosine  (cytosol)
   Genes: k141_11_11

2. Quinate dehydrogenase  NADP (QUIDHy)
   Nicotinamide adenine dinucleotide phosphate + Quinate <-> 3-Dehydroquinate + H+ + Nicotinamide adenine dinucleotide phosphate - reduced  (cytosol)
   Genes: k141_48_40

3. Anthranilate synthase 2 (ANS2), EC 4.1.3.27
   Chorismate + Ammonium -> Anthranilate + H2O + H+ + Pyruvate  (cytosol)
   KEGG R00985; MetaNetX MNXR95844

Genes: k141_11_11, k141_48_40